pfal_PDHapi_KO (Chenmengpin/computational-biology): Thiamine Biosynthesis
Organism: Plasmodium falciparum 3D7
4 reactions and 5 genes.

reaction | equation | compartment | EC | gene rule | PMID
HETZK: hydroxyethylthiazolekinase | 4-Methyl-5-(2-hydroxyethyl)-thiazole + ATP => 4-Methyl-5-(2-phosphoethyl)-thiazole + ADP + H+ | cytosol | 2.7.1.50 | (ThzK) or (DJ1) or (PF3D7_1143900) | -
HMPK1: hydroxymethylpyrimidinekinase(ATP) | 4-Amino-5-hydroxymethyl-2-methylpyrimidine + ATP => 4-Amino-2-methyl-5-phosphomethylpyrimidine + ADP + H+ | cytosol | 2.7.1.49 | PF3D7_0520500 | -
PMPK: phosphomethylpyrimidinekinase | 4-Amino-2-methyl-5-phosphomethylpyrimidine + ATP => 2-Methyl-4-amino-5-hydroxymethylpyrimidinediphosphate + ADP | cytosol | 2.7.4.7 | PF3D7_0520500 | -
TMDPK: thiaminediphosphokinase | ATP + Thiamin => AMP + H+ + Thiaminediphosphate | cytosol | 2.7.6.2 | TPK | -